One subsystem of Pp12_14_07_ (auz107/DS_Lab), a genome-scale metabolic model of Pseudomonas putida KT2440: 20 reactions and 24 genes.

reaction | equation | compartment | EC | gene rule | PMID
3-deoxy-D-arabino-heptulosonate 7-phosphate synthetase | D-Erythrose 4-phosphate + H2O + Phosphoenolpyruvate => 2-Dehydro-3-deoxy-D-arabino-heptonate 7-phosphate + Phosphate | cytoplasm | 2.5.1.54 | PP_2324 or PP_3080 | -
3-dehydroquinate synthase | 2-Dehydro-3-deoxy-D-arabino-heptonate 7-phosphate => 3-Dehydroquinate + Phosphate | cytoplasm | 4.2.3.4 | PP_5078 | -
3-dehydroquinate dehydratase | 3-Dehydroquinate <=> 3-Dehydroshikimate + H2O | cytoplasm | - | PP_0560 or PP_2407 or PP_3003 | -
shikimate dehydrogenase | 3-Dehydroshikimate + H+ + NADPH <=> NADP+ + Shikimate | cytoplasm | 1.1.1.25, 1.1.1.282 | PP_0074 or PP_3002 | -
shikimate kinase | ATP + Shikimate => ADP + H+ + Shikimate 5-phosphate | cytoplasm | 2.7.1.71 | PP_5079 | -
3-phosphoshikimate 1-carboxyvinyltransferase | Phosphoenolpyruvate + Shikimate 5-phosphate <=> 5-O-(1-Carboxyvinyl)-3-phosphoshikimate + Phosphate | cytoplasm | 2.5.1.19 | PP_1770 | -
chorismate synthase | 5-O-(1-Carboxyvinyl)-3-phosphoshikimate => chorismate + Phosphate | cytoplasm | 4.2.3.5 | PP_1830 | -
anthranilate synthase | chorismate + L-Glutamine => Anthranilate + L-Glutamate + H+ + Pyruvate | cytoplasm | 4.1.3.27 | PP_0417 and PP_0420 | -
anthranilate phosphoribosyltransferase | Anthranilate + 5-Phospho-alpha-D-ribose 1-diphosphate => Diphosphate + N-(5-Phospho-D-ribosyl)anthranilate | cytoplasm | 2.4.2.18 | PP_0421 | -
phosphoribosylanthranilate isomerase | N-(5-Phospho-D-ribosyl)anthranilate <=> 1-(2-Carboxyphenylamino)-1-deoxy-D-ribulose 5-phosphate | cytoplasm | 5.3.1.24 | PP_1995 | -
indole-3-glycerol-phosphate synthase | 1-(2-Carboxyphenylamino)-1-deoxy-D-ribulose 5-phosphate + H+ => C'-(3-Indolyl)-glycerol 3-phosphate + CO2 + H2O | cytoplasm | 4.1.1.48 | PP_0422 | -
tryptophan synthase (indoleglycerol phosphate) | C'-(3-Indolyl)-glycerol 3-phosphate + L-Serine <=> Glyceraldehyde 3-phosphate + H2O + L-Tryptophan | cytoplasm | - | PP_0082 and PP_0083 | -
tryptophan synthase (indoleglycerol phosphate) | C'-(3-Indolyl)-glycerol 3-phosphate <=> Glyceraldehyde 3-phosphate + Indole | cytoplasm | - | PP_0082 | -
tryptophan synthase (indole) | Indole + L-Serine => H2O + L-Tryptophan | cytoplasm | 4.2.1.122, 4.2.1.20 | PP_0083 | -
phenylalanine transaminase | 2-Oxoglutarate + L-Phenylalanine <=> L-Glutamate + Phenylpyruvate | cytoplasm | 2.6.1.1, 2.6.1.5, 2.6.1.57 | PP_1972 or PP_3590 | -
chorismate mutase | chorismate => Prephenate | cytoplasm | 5.4.99.5 | PP_1769 | -
prephenate dehydrogenase | NAD+ + Prephenate => 3-(4-Hydroxyphenyl)pyruvate + CO2 + NADH | cytoplasm | 1.3.1.12 | PP_1770 | -
prephenate dehydratase | H+ + Prephenate => CO2 + H2O + Phenylpyruvate | cytoplasm | 4.2.1.51, 4.2.1.91 | PP_1769 | -
Phenylalanyl-tRNA synthetase | ATP + L-Phenylalanine + tRNA(Phe) => AMP + L-Phenylalanyl-tRNA(Phe) + Diphosphate | cytoplasm | 6.1.1.20 | PP_2469 and PP_2470 | -
tyrosyl-tRNA synthetase | ATP + tRNA(Tyr) + L-Tyrosine => AMP + Diphosphate + L-Tyrosyl-tRNA(Tyr) | cytoplasm | 6.1.1.1 | PP_0436 | -

Subsystem: Phenylalanine Tyrosine Tryptophan Biosynthesis